Phosphatidylethanolamine Biosynthesis PE(18:2(9Z,12Z)/16:0) (SMP0166858, PW168527)

Organism: Rattus norvegicus
Category: Metabolite Pathway / Metabolic
Propagated by homology from SMP0015290

Reactions among these elements
1. Ethanolamine + Adenosine triphosphate => O-Phosphoethanolamine + Adenosine diphosphate + Hydrogen Ion; enzyme: Choline/ethanolamine kinase (Chka)
2. CDP-ethanolamine + DG(18:2(9Z,12Z)/16:0/0:0) => Cytidine monophosphate + PE(18:2(9Z,12Z)/16:0); enzyme: Choline/ethanolaminephosphotransferase
3. PC(18:2(9Z,12Z)/16:0) + L-Serine => Choline + PS(18:2(9Z,12Z)/16:0); enzyme: Phosphatidylserine synthase
4. PS(18:2(9Z,12Z)/16:0) => PE(18:2(9Z,12Z)/16:0) + Carbon dioxide; enzyme: Phosphatidylserine decarboxylase

Proteins
Choline/ethanolamine kinase; Choline-phosphate cytidylyltransferase B; PhosphatidylSerine SYnthase; Choline/EthanolaminePhosphoTransferase

Genes in the diagram
Etnk2, Pcyt1b, Ptdss1, Pisd, Selenoi

Metabolites
Adenosine diphosphate; Adenosine triphosphate; Carbon dioxide; CDP-ethanolamine; Choline; Cytidine monophosphate; Cytidine triphosphate; DG(18:2(9Z,12Z)/16:0/0:0); Ethanolamine; Hydrogen Ion; L-Serine; O-Phosphoethanolamine; PC(18:2(9Z,12Z)/16:0); PE(18:2(9Z,12Z)/16:0); Phosphatidylcholine; PS(18:2(9Z,12Z)/16:0); Pyrophosphate

Description
Phosphatidylethanolamines (PE) are a class of phospholipids that incorporate a phosphoric acid headgroup into a diacylglycerol backbone. They are the second most abundant phospholipid in eukaryotic cell membranes, and contrary to phosphatidylcholine, it is concentrated with phosphatidylserine in the cell membrane's inner leaflet. In Homo sapiens, there exist two phosphatidylethanolamine biosynthesis pathways. In the visualization, all enzymes that are dark green in colour are membrane-localized. The first pathway synthesizes phosphatidylethanolamine from ethanolamine via the Kennedy pathway. First, the cytosol-localized enzyme choline/ethanolamine kinase catalyzes the conversion of choline into phosphocholine. Second, choline-phosphate cytidylyltransferase, localized to the endoplasmic reticulum membrane, catalyzes the conversion of phosphocholine to CDP-choline. Last, choline/ethanolaminephosphotransferase catalyzes phosphatidylcholine biosynthesis from CDP-choline. It requires either magnesium or manganese ions as cofactors. Phosphatidylethanolamine is also synthesized from phosphatidylserine at the mitochondrial inner membrane by phosphatidylserine decarboxylase. Phosphatidylserine, itself, is synthesized using a base-exchange reaction with phosphatidylcholine. This reaction is catalyzed by phosphatidylserine synthase which is located in the endoplasmic reticulum membrane.

References
PMID 15057822, PMID 15632090, PMID 22673903